1427374.3 (emmamglass/PATHGENN): Valine, leucine and isoleucine degradation
Organism: Streptococcus agalactiae CNCTC 10/84
13 reactions and 5 genes.
The model file names no subsystems; reactions are grouped by the subsystem or pathway that their identifiers have in BiGG, VMH, KEGG or MetaCyc, so a group may be only a fragment of its pathway.
The model names genes by KEGG entries, such as sag:SAG1152. These are probably homologs, not this organism's own genes.

1. Valine Transaminase, EC 2.6.1.42, 2.6.1.6
   2-Oxoglutarate + L-Valine <-> 3-Methyl-2-oxobutanoate + L-Glutamate  (cytosol)
   Genes: sag:SAG1152

2. Isoleucine Transaminase, EC 2.6.1.42
   L-Isoleucine + 2-Oxoglutarate <-> 3MOP + L-Glutamate  (cytosol)
   Genes: sag:SAG1152

3. BRANCHED-CHAINAMINOTRANSFERLEU-RXN, EC 2.6.1.42, 2.6.1.6, 2.6.1.67
   L-Leucine + 2-Oxoglutarate <-> 4MOP + L-Glutamate  (cytosol)
   Genes: sag:SAG1152

4. 3-methyl-2-oxobutanoate dehydrogenase, 4-Methyl-2-oxopentanoate transforming, EC 1.2.4.4
   TPP + H+ + 4MOP <-> 3-Methyl-1-hydroxybutyl-TPP + CO2  (cytosol)
   Genes: vbs:EGM51_15505

5. 3-methyl-2-oxobutanoate dehydrogenase, 3-Methyl-2-oxopentanoate transforming, EC 1.2.4.4
   TPP + H+ + 3MOP <-> 2-Methyl-1-hydroxybutyl-TPP + CO2  (cytosol)
   Genes: vbs:EGM51_15505

6. 3-methyl-2-oxobutanoate dehydrogenase, EC 1.2.4.4
   TPP + H+ + 3-Methyl-2-oxobutanoate <-> CO2 + 2-Methyl-1-hydroxypropyl-TPP  (cytosol)
   Genes: vbs:EGM51_15505

7. 3-methyl-2-oxobutanoate dehydrogenase, 2-Methyl-1-hydroxypropyl-ThPP transforming, EC 1.2.4.4
   2-Methyl-1-hydroxypropyl-TPP + Lipoamide <-> TPP + S-(2-Methylpropionyl)-dihydrolipoamide  (cytosol)
   Genes: vbs:EGM51_15505

8. (2S,3S)-3-hydroxy-2-methylbutanoyl-CoA:NAD+ oxidoreductase, EC 1.1.1.178, 1.1.1.35
   2-methyl-3-hydroxy-butyryl-CoA + NAD <-> 2-Methylacetoacetyl-CoA + NADH + H+  (cytosol)
   Genes: sag:SAG1673

9. 3-Hydroxy-2-methylpropanoate:NAD+ oxidoreductase, EC 1.1.1.31, 1.1.1.35
   (2R)-3-hydroxy-2-methylpropanoate + NAD <-> (2S)-2-methyl-3-oxopropanoate + NADH + H+  (cytosol)
   Genes: sag:SAG1673

10. (S)-3-Hydroxyisobutyryl-CoA hydro-lyase, EC 4.2.1.17
   Methacrylyl-CoA + H2O <-> (S)-3-Hydroxyisobutyryl-CoA  (cytosol)
   Genes: dex:HWD60_13890

11. Enoyl-Coa Hydratase, 3-Hydroxyisovaleryl-Coa Forming, EC 4.2.1.17
   Dimethylacryloyl-CoA + H2O <-> 3-Hydroxyisovaleryl-CoA  (cytosol)
   Genes: dex:HWD60_13890

12. Unsaturated Acyl-Coa Hydratase, EC 4.2.1.17
   2-methyl-3-hydroxy-butyryl-CoA <-> Tiglyl-CoA + H2O  (cytosol)
   Genes: dex:HWD60_13890

13. (R)-Methylmalonyl-Coa Coa-Carbonylmutase, EC 5.4.99.2
   L-methylmalonyl-CoA <-> Succinyl-CoA  (cytosol)
   Genes: lis:LIL_20263

Genes: sag:SAG1152, sag:SAG1673, dex:HWD60_13890, vbs:EGM51_15505, lis:LIL_20263